One subsystem of output (mishakula-group/BioEMMA_article), a genome-scale metabolic model of an organism or community that the file does not name: 6 reactions and 4 genes.

reaction | equation | compartment | EC | gene rule | PMID
Lactose galactohydrolase | H2O + LACT → D-Glucose + Galactose | cytosol | 3.2.1.108 | BJKHBEAE_01884 or BJKHBEAE_02054 or BJKHBEAE_02363 or BJKHBEAE_03358 | -
Lactose galactohydrolase | H2O + beta-Lactose → beta-D-Glucose + beta D-Galactose | cytosol | 3.2.1.108 | BJKHBEAE_01884 or BJKHBEAE_03358 | -
Lactose galactohydrolase | H2O + LACT → Galactose + ALPHA-D-GLUCOSE | cytosol | 3.2.1.108 | BJKHBEAE_01884 or BJKHBEAE_02054 or BJKHBEAE_02363 or BJKHBEAE_03358 | -
Lactose galactohydrolase | H2O + LACT → beta D-Galactose + ALPHA-D-GLUCOSE | cytosol | 3.2.1.108 | BJKHBEAE_01884 or BJKHBEAE_03358 | -
Lactase | H2O + LACT → beta-D-Glucose + beta D-Galactose | cytosol | 3.2.1.108 | BJKHBEAE_01884 or BJKHBEAE_03358 | -
Lactose galactohydrolase | H2O + beta-Lactose → D-Glucose + Galactose | cytosol | 3.2.1.108 | BJKHBEAE_01884 or BJKHBEAE_03358 | -

Subsystem: lactose degradation III